A KEGG organism pathway
Organism: Lactobacillus sp. IBH004 (Prokaryotes > Bacteria > Bacilli > Lactobacillus)
Projected from a reference pathway through KEGG orthologs, so not all of it need apply to this organism.
Only part of this genome's gene assignments is listed here.

[Reactions]
- 4-Hydroxyphenylacetaldehyde => 4-Hydroxyphenylethanol. 4-Hydroxyphenylethanol + NAD+ <=> 4-Hydroxyphenylacetaldehyde + NADH + H+ (R04304, EC 1.1.1.90). Catalysed by aryl-alcohol dehydrogenase: LDX54_02435.

Name of this pathway: Tyrosine metabolism - Lactobacillus sp. IBH004
KEGG pathway lach00350
Class: Metabolism > Amino acid metabolism
